. (ModelSEED/MicrobiomeNotebooks): Nicotinate and nicotinamide metabolism
Organism: Faecalibacterium prausnitzii
16 reactions and 9 genes.
The model file names no subsystems; reactions are grouped by the subsystem or pathway that their identifiers have in BiGG, VMH, KEGG or MetaCyc, so a group may be only a fragment of its pathway.

1. NAD+ phosphohydrolase, EC 3.6.1.22, 3.6.1.9
   H2O + NAD => AMP + 2 H+ + Nicotinamide ribonucleotide  (cytosol)
   Genes: FNMBCG_05575 or FNMBCG_05575

2. Nicotinamide ribonucleotide phosphohydrolase, EC 3.1.3.5
   H2O + Nicotinamide ribonucleotide => Phosphate + N-Ribosylnicotinamide  (cytosol)
   Genes: FNMBCG_06705 or FNMBCG_12305

3. N-Ribosylnicotinamide:orthophosphate ribosyltransferase, EC 2.4.2.1
   Phosphate + N-Ribosylnicotinamide <=> H+ + Nicotinamide + Ribose 1-phosphate  (cytosol)
   Genes: FNMBCG_10635

4. Nicotinate D-ribonucleoside:orthophosphate ribosyltransferase, EC 2.4.2.1
   Phosphate + Nicotinate D-ribonucleoside <=> H+ + Niacin + Ribose 1-phosphate  (cytosol)
   Genes: FNMBCG_10635

5. nicotinic acid mononucleotide pyrophosphorylase, EC 2.4.2.11, 6.3.4.21
   H2O + ATP + PRPP + Niacin => ADP + Phosphate + PPi + H+ + Nicotinate ribonucleotide  (cytosol)
   Genes: FNMBCG_07235

6. Nicotinate D-ribonucleotide phosphohydrolase, EC 3.1.3.5
   H2O + Nicotinate ribonucleotide => Phosphate + Nicotinate D-ribonucleoside  (cytosol)
   Genes: FNMBCG_06705 or FNMBCG_12305

7. Nicotinamide-D-ribonucleotide amidohydrolase, EC 3.5.1.42
   H2O + Nicotinamide ribonucleotide <=> NH3 + Nicotinate ribonucleotide  (cytosol)
   Genes: FNMBCG_03830

8. ATP:nicotinamide-nucleotide adenylyltransferase, EC 2.7.7.1, 2.7.7.18
   ATP + Nicotinate ribonucleotide <=> PPi + Deamido-NAD  (cytosol)
   Genes: FNMBCG_03740

9. Deamido-NAD+:L-glutamine amido-ligase (AMP-forming), EC 6.3.5.1
   H2O + ATP + L-Glutamine + Deamido-NAD => NAD + PPi + AMP + L-Glutamate + 2 H+  (cytosol)
   Genes: FNMBCG_10655

10. deamido-NAD+:ammonia ligase (AMP-forming), EC 6.3.1.5, 6.3.5.1
   ATP + NH3 + Deamido-NAD => NAD + PPi + AMP + 2 H+  (cytosol)
   Genes: FNMBCG_10655

11. Nicotinate D-ribonucleotide:diphosphate phosphoribosyltransferase, EC 2.4.2.11
   PPi + Nicotinate ribonucleotide <=> PRPP + Niacin  (cytosol)
   Genes: FNMBCG_07235

12. Nicotinate-nucleotide:pyrophosphate phosphoribosyltransferase (carboxylating), EC 2.4.2.19
   H+ + PRPP + Quinolinate => CO2 + PPi + Nicotinate ribonucleotide  (cytosol)

13. ATP:nicotinamide-nucleotide adenylyltransferase, EC 2.7.7.1, 2.7.7.18
   ATP + Nicotinamide ribonucleotide => NAD + PPi  (cytosol)
   Genes: FNMBCG_03740

14. ATP:NAD+ 2'-phosphotransferase, EC 2.7.1.23
   ATP + NAD <=> NADP + ADP + H+  (cytosol)
   Genes: FNMBCG_07450

15. L-aspartate:NAD+ oxidoreductase (deaminating), EC 1.4.1.21
   NAD + L-Aspartate => NADH + 2 H+ + Iminoaspartate  (cytosol)

16. glycerone phosphate:iminosuccinate alkyltransferase (cyclizing), EC 2.5.1.72
   Iminoaspartate + Glycerone-phosphate => 2 H2O + Phosphate + Quinolinate  (cytosol)

Genes: FNMBCG_06705, FNMBCG_12305, FNMBCG_10655, FNMBCG_03830, FNMBCG_03740, FNMBCG_10635, FNMBCG_07235, FNMBCG_05575, FNMBCG_07450